SRR9275549.asm1 (Gibbons-Lab/2021_microbiome_course_data): Other Amino Acid Metabolism
Organism: an organism or community that the file does not name
3 reactions and 2 genes.
The model file names no subsystems; reactions are grouped by the subsystem or pathway that their identifiers have in BiGG, VMH, KEGG or MetaCyc, so a group may be only a fragment of its pathway.

reaction | equation | compartment | EC | gene rule | PMID
AMID4: Amidase | Acetamide + H2O => Acetate + Ammonium | cytosol | 3.5.1.4 | k141_106_83 | -
CHOLD: Choline dehydrogenase | Choline + NAD+ => Betaine aldehyde + H+ + NADH | cytosol | 1.1.1.1 | k141_58_69 | -
NH4OHDs: NH4OH dissociation | H+ + Ammonium hydroxide <=> H2O + Ammonium | cytosol | - | - | -